AGORA2 Escherichia coli KTE195: Folate metabolism
Organism: Escherichia coli KTE195
29 reactions and 33 genes.

- chorismate + L-glutamine => 4-amino-4-deoxychorismate + L-glutamate in the cytosol. 4-amino-4-deoxychorismate synthase (EC 2.6.1.85), encoded by 1181741.3.2060_22.peg or 1181741.3.4064_21.peg.
- 4-amino-4-deoxychorismate => 4-Aminobenzoate + proton + Pyruvate in the cytosol. 4-aminobenzoate synthase (EC 4.1.3.38), encoded by 1181741.3.1368.peg.
- 2-Amino-4-hydroxy-6-hydroxymethyl-7,8-dihydropteridine + 4-Aminobenzoate => Dihydropteroate + Water in the cytosol. dihydropteroate synthase (EC 2.5.1.15), encoded by (WP_000764750.1 or A151_RS02740) or WP_000445208.1.
- ATP + Dihydropteroate + L-glutamate => ADP + 7,8-Dihydrofolate + proton + hydrogenphosphate in the cytosol. dihydrofolate synthase (EC 6.3.2.12), encoded by 1181741.3.2682_11_19.peg.
- 7,8-Dihydrofolate + Nicotinamide adenine dinucleotide phosphate <=> Folate + Nicotinamide adenine dinucleotide phosphate - reduced in the cytosol. dihydrofolate reductase (EC 1.5.1.3), encoded by A151_RS12075 or (A151_RS19805 or WP_000624375.1 or A151_RS04745).
- 7,8-Dihydrofolate + proton + Nicotinamide adenine dinucleotide phosphate - reduced <=> Nicotinamide adenine dinucleotide phosphate + 5,6,7,8-Tetrahydrofolate in the cytosol. Dihydrofolate Reductase (EC 1.5.1.3), encoded by 1181741.3.191_12.peg.
- 5-formyltetrahydrofolate(2-) + L-glutamate <=> proton + N-Formyl-L-glutamate + 5,6,7,8-Tetrahydrofolate in the cytosol. 5-Formyltetrahydrofolate:L-glutamate N-formiminotransferase, encoded by A151_RS02195 or WP_000004425.1.
- ATP + L-glutamate + 5,6,7,8-Tetrahydrofolate => ADP + proton + hydrogenphosphate + Tetrahydrofolyl-[Glu](2) in the cytosol. TetrahydrofolateL-glutamate gamma-ligase (ADP-forming) (EC 6.3.2.17), encoded by 1181741.3.2682_11_19.peg.
- 5-Formiminotetrahydrofolate + L-glutamate <=> N-Formimidoyl-L-glutamate + proton + 5,6,7,8-Tetrahydrofolate in the cytosol. Glutamate formiminotransferase (EC 2.1.2.5) @ Glutamate formyltransferase, encoded by A151_RS02195 or WP_000004425.1.
- Glycine + Nicotinamide adenine dinucleotide + 5,6,7,8-Tetrahydrofolate => Carbon dioxide + 5,10-Methylenetetrahydrofolate + Nicotinamide adenine dinucleotide - reduced + Ammonium in the cytosol. Glycine Cleavage System (EC 2.1.2.10), encoded by A151_RS07445 or WP_001028626.1.
- 5-Methyltetrahydrofolate + Nicotinamide adenine dinucleotide phosphate <=> 2 proton + 5,10-Methylenetetrahydrofolate + Nicotinamide adenine dinucleotide phosphate - reduced in the cytosol. methylenetetrahydrofolate reductase NADPH2 (EC 1.5.1.20), encoded by WP_000007516.1 or A151_RS22940.
- 5,10-Methylenetetrahydrofolate + Nicotinamide adenine dinucleotide phosphate <=> 5,10-Methenyltetrahydrofolate + Nicotinamide adenine dinucleotide phosphate - reduced in the cytosol. Methylenetetrahydrofolate Dehydrogenase (NADP) (EC 1.5.1.5), encoded by A151_RS17525 and A151_RS17525.
- 5-formyltetrahydrofolate(2-) + proton <=> Water + 5,10-Methenyltetrahydrofolate in the cytosol. aminomethyltransferase, encoded by A151_RS07445 or WP_001028626.1.
- Water + 5,10-Methenyltetrahydrofolate <=> 10-Formyltetrahydrofolate + proton in the cytosol. Methenyltetrahydrofolate Cyclohydrolase (EC 3.5.4.9), encoded by A151_RS17525 and A151_RS17525.
- 10-Formyltetrahydrofolate + ATP + 4 L-glutamate => 10-formyltetrahydrofolate-[Glu](5) + ADP + 3 Water + proton + hydrogenphosphate in the cytosol. Folylpolyglutamate Synthetase (10Fthf) (EC 6.3.2.17), encoded by A151_RS08155 and A151_RS08155.
- 10-Formyltetrahydrofolate + Water => Formate + proton + 5,6,7,8-Tetrahydrofolate in the cytosol. formyltetrahydrofolate deformylase (EC 3.5.1.10), encoded by A151_RS13365 or WP_000555849.1.
- N2-Formyl-N1-(5-phospho-D-ribosyl)glycinamide + 2 proton + 5,6,7,8-Tetrahydrofolate <=> N1-(5-Phospho-D-ribosyl)glycinamide + Water + 5,10-Methenyltetrahydrofolate in the cytosol. rxn03005, encoded by A151_RS07445 or WP_001028626.1.
- 2-Amino-4-hydroxy-6-hydroxymethyl-7,8-dihydropteridine diphosphate + 4-Aminobenzoate => Dihydropteroate + Diphosphate in the cytosol. dihydropteroate synthase (EC 2.5.1.15), encoded by 1181741.3.3878.peg.
- 7,8-dihydroneopterin 3-triphosphate(4-) + 3 Water => Dihydroneopterin + 2 proton + 3 hydrogenphosphate in the cytosol. alkaline phosphatase (Dihydroneopterin) (EC 3.1.3.1), encoded by A151_RS18220 or WP_000814404.1.
- Dihydroneopterin => 2-Amino-4-hydroxy-6-hydroxymethyl-7,8-dihydropteridine + glycolaldehyde in the cytosol. dihydroneopterin aldolase (EC 4.1.2.25), encoded by 1181741.3.3764_7.peg.
- 2-Amino-4-hydroxy-6-hydroxymethyl-7,8-dihydropteridine + ATP => 2-Amino-4-hydroxy-6-hydroxymethyl-7,8-dihydropteridine diphosphate + AMP + proton in the cytosol. 2-amino-4-hydroxy-6-hydroxymethyldihydropteridine diphosphokinase (EC 2.7.6.3), encoded by 1181741.3.293.peg.
- meso-2,6-Diaminoheptanedioate + Water + Nicotinamide adenine dinucleotide phosphate <=> proton + L-2-Amino-6-oxopimelate + Nicotinamide adenine dinucleotide phosphate - reduced + Ammonium in the cytosol. Meso-diaminopimelate D-dehydrogenase (EC 1.4.1.16), encoded by 1181741.3.3196.peg.
- 7,8-dihydroneopterin 3-triphosphate(4-) + Water => Dihydroneopterin monophosphate + proton + Diphosphate in the cytosol. Dihydroneopterin triphosphate pyrophosphatase (EC 3.6.1.-), no gene assigned.
- Dihydroneopterin monophosphate + Water => Dihydroneopterin + hydrogenphosphate in the cytosol. Dihydroneopterin monophosphate dephosphorylase (EC 3.6.1.-), no gene assigned.
- 5-formyltetrahydrofolate(2-) + ATP => ADP + 5,10-Methenyltetrahydrofolate + hydrogenphosphate in the cytosol. 5-Formethyltetrahydrofolate Cyclo-Ligase (EC 6.3.3.2), encoded by WP_000192752.1 or A151_RS05470.
- GTP + Water => Formamidopyrimidine nucleoside triphosphate in the cytosol. GTP 7, 8-8, 9-Dihydrolase (EC 3.5.4.16), encoded by A151_RS08940 or (A151_RS24340 or WP_001065680.1).
- Formamidopyrimidine nucleoside triphosphate + Water => 2,5-Diaminopyrimidine nucleoside triphosphate + Formate + proton in the cytosol. Formamidopyrimidine Nucleoside Triphosphate 7, 8-8, 9-Dihydrolase (EC 3.5.4.16), encoded by A151_RS08940 or (WP_001065680.1 or A151_RS24340).
- 2,5-Diaminopyrimidine nucleoside triphosphate => 2,5-Diamino-6-(5-triphosphoryl-3,4-trihydroxy-2-oxopentyl)- amino-4-oxopyrimidine in the cytosol. GTP 7, 8-8, 9-Dihydrolase (EC 3.5.4.16), encoded by A151_RS08940 or (A151_RS24340 or WP_001065680.1).
- 7,8-dihydroneopterin 3-triphosphate(4-) + Water => 2,5-Diamino-6-(5-triphosphoryl-3,4-trihydroxy-2-oxopentyl)- amino-4-oxopyrimidine in the cytosol. 2-Amino-4-Hydroxy-6- (Erythro-1, 2, 3-Trihydroxypropyl) Dihydropteridine Triphosphate 7, 8-8, 9-Dihydrolase (EC 3.5.4.16), encoded by A151_RS08940 or (A151_RS24340 or WP_001065680.1).

Genes: A151_RS02195, WP_000004425.1, 1181741.3.1368.peg, 1181741.3.2060_22.peg, 1181741.3.4064_21.peg, A151_RS18220, WP_000814404.1, 1181741.3.3196.peg, A151_RS12075, A151_RS19805, WP_000624375.1, A151_RS04745, 1181741.3.191_12.peg, 1181741.3.2682_11_19.peg, 1181741.3.3764_7.peg, WP_000764750.1, A151_RS02740, WP_000445208.1, 1181741.3.3878.peg, A151_RS07445, WP_001028626.1, A151_RS08155, WP_000192752.1, A151_RS05470, A151_RS13365, WP_000555849.1, 1181741.3.293.peg, WP_000007516.1, A151_RS22940, A151_RS17525, A151_RS08940, A151_RS24340, WP_001065680.1